One carbon pool by folate in Lacinutrix sp. (strain 5H-3-7-4)
Subsystem of Path2Models BMID000000141958, a genome-scale metabolic model of Lacinutrix sp. (strain 5H-3-7-4). It holds 26 reactions and 18 genes.
The model assigns no subsystems; reactions are grouped by the KEGG pathway of their KEGG reaction, so a group may be only a fragment of its pathway. Arrows are two-way because the pipeline did not curate directions.

1. 5,10-Methylenetetrahydrofolate:dUMP C-methyltransferase, EC 2.1.1.45
   (6R)-5,10-methylenetetrahydrofolate + dUMP <-> dTMP + dihydrofolate(2-)  (intracellular)
   Genes: Lacal_1482 or MetaCyc_GHSZ_1504_MONOMER

2. 5,6,7,8-tetrahydrofolate:NAD+ oxidoreductase, EC 1.5.1.3
   H(+) + NADH(2-) + dihydrofolate(2-) <-> (6S)-5,6,7,8-tetrahydrofolate + NAD(+)  (intracellular)
   Genes: Lacal_1484

3. dihydrofolate:NAD+ oxidoreductase, EC 1.5.1.3
   H(+) + NADH(2-) + folate <-> dihydrofolate(2-) + NAD(+)  (intracellular)
   Genes: Lacal_1484

4. 5,6,7,8-tetrahydrofolate:NADP+ oxidoreductase, EC 1.5.1.3
   H(+) + dihydrofolate(2-) + NADPH <-> NADP(+) + (6S)-5,6,7,8-tetrahydrofolate  (intracellular)
   Genes: Lacal_1484 or MetaCyc_GHSZ_1504_MONOMER or MetaCyc_GHSZ_1506_MONOMER

5. dihydrofolate:NADP+ oxidoreductase, EC 1.5.1.3
   H(+) + NADPH + folate <-> dihydrofolate(2-) + NADP(+)  (intracellular)
   Genes: Lacal_1484

6. 5,10-methylenetetrahydrofolate:NADP+ oxidoreductase, EC 1.5.1.5
   (6R)-5,10-methylenetetrahydrofolate + NADP(+) <-> (6R)-5,10-methenyltetrahydrofolate + NADPH  (intracellular)
   Genes: Lacal_0373 or MetaCyc_GHSZ_382_MONOMER

7. R04326, EC 2.1.2.2
   H2O + N(1)-(5-phospho-D-ribosyl)glycinamide(1-) + (6R)-5,10-methenyltetrahydrofolate <-> 2 H(+) + N(2)-formyl-N(1)-(5-phospho-D-ribosyl)glycinamide(2-) + (6S)-5,6,7,8-tetrahydrofolate  (intracellular)
   Genes: Lacal_0952

8. 10-Formyltetrahydrofolate:5'-phosphoribosylglycinamide formyltransferase, EC 2.1.2.2
   H(+) + N(2)-formyl-N(1)-(5-phospho-D-ribosyl)glycinamide(2-) + (6S)-5,6,7,8-tetrahydrofolate <-> 10-formyltetrahydrofolate(2-) + N(1)-(5-phospho-D-ribosyl)glycinamide(1-)  (intracellular)
   Genes: Lacal_0952 or Lacal_1523 or MetaCyc_GHSZ_967_MONOMER

9. 10-Formyltetrahydrofolate:5'-phosphoribosyl-5-amino-4-imidazolecarboxamide formyltransferase, EC 2.1.2.3
   10-formyltetrahydrofolate(2-) + 5-amino-1-(5-phospho-D-ribosyl)imidazole-4-carboxamide(2-) <-> 5-formamido-1-(5-phospho-D-ribosyl)imidazole-4-carboxamide(2-) + (6S)-5,6,7,8-tetrahydrofolate  (intracellular)
   Genes: Lacal_1523 or Lacal_0952 or MetaCyc_GHSZ_1545_MONOMER

10. 5,10-Methylenetetrahydrofolate:glycine hydroxymethyltransferase, EC 2.1.2.1
   (6R)-5,10-methylenetetrahydrofolate + H2O + glycine <-> L-serine + (6S)-5,6,7,8-tetrahydrofolate  (intracellular)
   Genes: Lacal_2930 or Lacal_2383 or MetaCyc_GHSZ_2976_MONOMER

11. S-aminomethyldihydrolipoylprotein:(6S)-tetrahydrofolate aminomethyltransferase (ammonia-forming), EC 2.1.2.10
   NH4(+) + dihydrolipoylprotein + (6R)-5,10-methylenetetrahydrofolate <-> (6S)-5,6,7,8-tetrahydrofolate + S(8)-aminomethyldihydrolipoylprotein  (intracellular)
   Genes: Lacal_2383 or Lacal_2930

12. 10-Formyltetrahydrofolate amidohydrolase, EC 3.5.1.10
   H2O + 10-formyltetrahydrofolate(2-) <-> H(+) + formate + (6S)-5,6,7,8-tetrahydrofolate  (intracellular)
   Genes: Lacal_0277 or MetaCyc_GHSZ_284_MONOMER

13. Formate:tetrahydrofolate ligase (ADP-forming), EC 3.5.4.9, 6.3.4.3
   ATP + formate + (6S)-5,6,7,8-tetrahydrofolate <-> 10-formyltetrahydrofolate(2-) + ADP + phosphate  (intracellular)
   Genes: Lacal_0952 or Lacal_1523 or MetaCyc_GHSZ_382_MONOMER

14. 5,10-Methenyltetrahydrofolate 5-hydrolase (decyclizing), EC 3.5.4.9, 6.3.4.3
   H2O + (6R)-5,10-methenyltetrahydrofolate <-> H(+) + 10-formyltetrahydrofolate(2-)  (intracellular)
   Genes: Lacal_0373 or MetaCyc_GHSZ_382_MONOMER

15. 10-Formyltetrahydrofolate:L-methionyl-tRNA N-formyltransferase, EC 2.1.2.9
   (6S)-5,6,7,8-tetrahydrofolate + N-formylmethionyl-tRNA(fMet) <-> 10-formyltetrahydrofolate(2-) + Met-tRNA(Met)  (intracellular)
   Genes: Lacal_2150

16. 5,6,7,8-tetrahydrofolate:NAD+ oxidoreductase, EC 1.5.1.3
   2 H(+) + 2 NADH(2-) + folate <-> (6S)-5,6,7,8-tetrahydrofolate + 2 NAD(+)  (intracellular)
   Genes: Lacal_1484

17. 5,10-methylenetetrahydrofolate:NAD+ oxidoreductase, EC 1.5.1.15, 1.5.1.5
   (6R)-5,10-methylenetetrahydrofolate + NAD(+) <-> NADH(2-) + (6R)-5,10-methenyltetrahydrofolate  (intracellular)
   Genes: Lacal_0373 or MetaCyc_GHSZ_382_MONOMER

18. 5-Formyltetrahydrofolate cyclo-ligase (ADP-forming), EC 6.3.3.2
   H(+) + ATP + 5-Formyltetrahydrofolate <-> H(+) + (6R)-5,10-methenyltetrahydrofolate + ADP + phosphate  (intracellular)
   Genes: Lacal_0819

19. S-Aminomethyldihydrolipoylprotein:(6S)-tetrahydrofolate aminomethyltransferase (ammonia-forming), EC 2.1.2.10
   H2O + (6R)-5,10-methenyltetrahydrofolate <-> H(+) + 5-Formyltetrahydrofolate  (intracellular)
   Genes: Lacal_2383

20. 5-methyltetrahydrofolate:NAD+ oxidoreductase, EC 1.5.1.20
   H(+) + NADH(2-) + (6R)-5,10-methylenetetrahydrofolate <-> 5-methyltetrahydrofolate(2-) + NAD(+)  (intracellular)

21. 5-methyltetrahydrofolate:ferredoxin oxidoreductase, EC 1.5.7.1
   2 H(+) + 2 reduced ferredoxin + (6R)-5,10-methylenetetrahydrofolate <-> 2 oxidized ferredoxin + 5-methyltetrahydrofolate(2-)  (intracellular)

22. Trimethylsulfonium:tetrahydrofolate N-methyltransferase, EC 2.1.1.19
   H(+) + 5-methyltetrahydrofolate(2-) + dimethyl sulfide <-> trimethylsulfonium + (6S)-5,6,7,8-tetrahydrofolate  (intracellular)

23. 5,6,7,8-tetrahydrofolate:NADP+ oxidoreductase, EC 1.5.1.3
   2 H(+) + 2 NADPH + folate <-> 2 NADP(+) + (6S)-5,6,7,8-tetrahydrofolate  (intracellular)
   Genes: Lacal_1484

24. 5-Formiminotetrahydrofolate:L-glutamate N-formiminotransferase, EC 2.1.2.5, 4.3.1.4
   L-glutamate + 5-formimidoyltetrahydrofolate(2-) <-> N-formimidoyl-L-glutamate(1-) + (6S)-5,6,7,8-tetrahydrofolate  (intracellular)
   Genes: Lacal_2343

25. 5,10-Methylenetetrahydrofolate:D-alanine 2-hydroxymethyltransferase, EC 2.1.2.7
   D-alanine zwitterion + (6R)-5,10-methylenetetrahydrofolate + H2O <-> 2-methylserine zwitterion + (6S)-5,6,7,8-tetrahydrofolate  (intracellular)
   Genes: Lacal_2383 or Lacal_2930

26. 5-Methyltetrahydrofolate:L-homocysteine S-methyltransferase, EC 2.1.1.13, 2.1.1.14
   L-methionine zwitterion + (6S)-5,6,7,8-tetrahydrofolate <-> homocysteine zwitterion + 5-methyltetrahydrofolate(2-)  (intracellular)